AGORA2 Lactobacillus iners DSM 13335: Pentose and glucuronate interconversions
Organism: Lactobacillus iners DSM 13335
4 reactions and 4 genes.
Reactions are grouped by the subsystem they have in other AGORA2 strains.

- L-arabinose <=> L-Ribulose in the cytoplasm. L-arabinose isomerase (EC 5.3.1.4), encoded by g.2008.peg.755. MetaNetX MNXR5440.
- L-Ribulose 5-phosphate <=> L-Xylulose 5-phosphate in the cytoplasm. L-ribulose-5-phosphate 3-epimerase, encoded by 525328.4.328_38.peg. MetaNetX MNXR5347.
- L-Xylulose 1-phosphate => Dihydroxyacetone phosphate + glycolaldehyde in the cytoplasm. Rhamnulose-1-phosphate aldolase (xylulose-1-phosphate) (EC 4.1.2.19), encoded by g.2008.peg.589. MetaNetX MNXR55400.
- aldehydo-D-xylose <=> D-xylulose in the cytoplasm. xylose isomerase (EC 5.3.1.5), encoded by g.2008.peg.489. MetaNetX MNXR93714.